Glyoxylate and dicarboxylate metabolism in Lactobacillus gasseri
Subsystem of Lactobacillus gasseri strain AL3 (Tjmoutinho/Lactobacillus), a genome-scale metabolic model of Lactobacillus gasseri. It holds 3 reactions and 4 genes.
The model file names no subsystems; reactions are grouped by the subsystem or pathway that their identifiers have in BiGG, VMH, KEGG or MetaCyc, so a group may be only a fragment of its pathway.

- NAD + Glycerate ⇌ NADH + H+ + Tartronate semialdehyde in the cytosol. (R)-Glycerate:NAD+ oxidoreductase (EC 1.1.1.60), encoded by (1596__SBML_DOT3SBML_DOT__peg_._573 or 1596__SBML_DOT3SBML_DOT__peg_._574 or 1596__SBML_DOT3SBML_DOT__peg_._575) or (1596__SBML_DOT3SBML_DOT__peg_._573 or 1596__SBML_DOT3SBML_DOT__peg_._574 or 1596__SBML_DOT3SBML_DOT__peg_._575).
- NADP + Glycerate ⇌ NADPH + H+ + Tartronate semialdehyde in the cytosol. (R)-Glycerate:NADP+ oxidoreductase (EC 1.1.1.60), encoded by (1596__SBML_DOT3SBML_DOT__peg_._573 or 1596__SBML_DOT3SBML_DOT__peg_._574 or 1596__SBML_DOT3SBML_DOT__peg_._575) or (1596__SBML_DOT3SBML_DOT__peg_._573 or 1596__SBML_DOT3SBML_DOT__peg_._574 or 1596__SBML_DOT3SBML_DOT__peg_._575).
- H+ + Hydroxypyruvate ⇌ CO2 + Glycolaldehyde in the cytosol. hydroxypyruvate carboxy-lyase (glycolaldehyde-forming) (EC 4.1.1.40), encoded by 1596__SBML_DOT3SBML_DOT__peg_._12.

Genes: 1596__SBML_DOT3SBML_DOT__peg_._573, 1596__SBML_DOT3SBML_DOT__peg_._574, 1596__SBML_DOT3SBML_DOT__peg_._575, 1596__SBML_DOT3SBML_DOT__peg_._12